One subsystem of Path2Models BMID000000140969, a genome-scale metabolic model of Desulfitobacterium hafniense (strain Y51): 15 reactions and 10 genes.
The model assigns no subsystems; reactions are grouped by the KEGG pathway of their KEGG reaction, so a group may be only a fragment of its pathway. Arrows are two-way because the pipeline did not curate directions.

reaction | equation | compartment | EC | gene rule | PMID
ATP:pyridoxal 5'-phosphotransferase | H(+) + pyridoxamine 5'-phosphate(1-) + ADP <=> ATP + pyridoxaminium(1+) | intracellular | 2.7.1.35 | DSY1521 | -
pyridoxamine-5'-phosphate phosphohydrolase | H2O + pyridoxamine 5'-phosphate(1-) <=> pyridoxaminium(1+) + phosphate | intracellular | 3.1.3.74 | DSY1521 | -
ATP:pyridoxine 5'-phosphotransferase | H(+) + pyridoxine 5'-phosphate(2-) + ADP <=> ATP + pyridoxine | intracellular | 2.7.1.-, 2.7.1.35 | DSY1521 | -
pyridoxine-5'-phosphate phosphohydrolase | H2O + pyridoxine 5'-phosphate(2-) <=> pyridoxine + phosphate | intracellular | 3.1.3.74 | DSY1521 | -
R07406 | 2 H(+) + (2S)-2-amino-3-oxo-4-(phosphonatooxy)butanoate <=> 3-ammonio-2-oxopropyl phosphate(1-) + CO(2) | intracellular | 1.1.1.262 | - | -
pyridoxine 5'-phosphate synthase | H(+) + 2 H2O + pyridoxine 5'-phosphate(2-) + phosphate <=> 3-ammonio-2-oxopropyl phosphate(1-) + 1-deoxy-D-xylulose 5-phosphate(2-) | intracellular | 2.6.99.2 | - | -
Pyridoxine 5-phosphate:oxygen oxidoreductase | dioxygen + pyridoxine 5'-phosphate(2-) <=> pyridoxal 5'-phosphate + hydrogen peroxide | intracellular | 1.4.3.5 | - | -
Pyridoxal 5-phosphate synthase | H(+) + pyridoxal 5'-phosphate + 3 H2O + L-glutamate + phosphate <=> D-ribulose 5-phosphate(2-) + L-glutamine zwitterion + D-glyceraldehyde 3-phosphate | intracellular | 4.3.3.6 | DSY4245 or DSY4246 | -
ATP:pyridoxal 5'-phosphotransferase | H(+) + pyridoxal 5'-phosphate + ADP <=> ATP + pyridoxal | intracellular | 2.7.1.35 | DSY1521 | -
pyridoxal-5'-phosphate phosphohydrolase | pyridoxal + phosphate <=> pyridoxal 5'-phosphate + H2O | intracellular | 3.1.3.74 | DSY1521 | -
O-Phospho-4-hydroxy-L-threonine phospho-lyase (adding water) | H2O + 4-(phosphonooxy)-L-threonine <=> 4-hydroxy-L-threonine + phosphate | intracellular | 4.2.3.1 | DSY1894 | -
NAD-dependent threonine 4-phosphate dehydrogenase | 2 H(+) + NADH(2-) + (2S)-2-amino-3-oxo-4-(phosphonatooxy)butanoate <=> 4-(phosphonooxy)-L-threonine + NAD(+) | intracellular | 1.1.1.262 | DSY3455 or MetaCyc_GHT5_3527_MONOMER | -
4-phospho-D-erythronate:NAD+ 2-oxidoreductase | H(+) + NADH(2-) + (R)-3-hydroxy-2-oxo-4-(phosphonatoooxy)butanoate <=> 4-O-phosphonato-D-erythronate(3-) + NAD(+) | intracellular | 1.1.1.290 | MetaCyc_GHT5_4757_MONOMER | -
D-erythrose 4-phosphate:NAD+ oxidoreductase | H2O + D-erythrose 4-phosphate(2-) + NAD(+) <=> 2 H(+) + NADH(2-) + 4-O-phosphonato-D-erythronate(3-) | intracellular | 1.2.1.72 | MetaCyc_GHT5_1557_MONOMER | -
O-Phospho-4-hydroxy-L-threonine:2-oxoglutarate aminotransferase | 2-oxoglutarate + 4-(phosphonooxy)-L-threonine <=> (R)-3-hydroxy-2-oxo-4-(phosphonatoooxy)butanoate + L-glutamate | intracellular | 2.6.1.52 | DSY4684 or MetaCyc_GHT5_4758_MONOMER | -

Subsystem: Vitamin B6 metabolism